1496.5996.PATRIC.KEGGprot.bhi (csbl/cdifficile_diet_interactions): Pyruvate metabolism
Organism: an organism or community that the file does not name
9 reactions and 25 genes.
The model file names no subsystems; reactions are grouped by the subsystem or pathway that their identifiers have in BiGG, VMH, KEGG or MetaCyc, so a group may be only a fragment of its pathway.
The model names genes by KEGG entries, such as roc:HF520_14930. These are probably homologs, not this organism's own genes.

- (R)-S-Lactoylglutathione + H2O <=> GSH + D-Lactate + H+ in the cytosol. Glyoxalase Ii (EC 3.1.2.6), encoded by roc:HF520_14930 or hals:D7D81_11320 or cno:NT01CX_1846 or paej:H70737_11670 or cdf:CD630_27420 or mett:CIT01_07950 or haxi:HAALTHF_35130n or cck:Ccar_10345 or ckl:CKL_3322 or asul:DFR86_10350.
- (R)-S-Lactoylglutathione <=> 2-Oxopropanal + GSH in the cytosol. (R)-S-Lactoylglutathione methylglyoxal-lyase (isomerizing) (EC 4.4.1.5), encoded by cdf:CD630_11340 or pdu:PDUR_27595 or blon:BLIJ_0295 or efc:EFAU004_01644 or pdc:CDIF630_03933.
- NAD + D-Lactate <=> NADH + Pyruvate + H+ in the cytosol. D-Lactate Dehydrogenase (EC 1.1.1.28), encoded by cdf:CD630_03940.
- CoA + Pyruvate <=> Acetyl-CoA + Formate in the cytosol. Pyruvate Formate Lyase (EC 2.3.1.54), encoded by cazo:G3A45_10220 or cdf:CD630_07590 or ctae:BGI42_07810 or pca:Pcar_1397.
- L-Malate + NAD <=> NADH + CO2 + Pyruvate in the cytosol. 'malic' enzyme (EC 1.1.1.38, 1.1.1.39), encoded by pdc:CDIF630_01141.
- ATP + Phosphate + Pyruvate => PPi + AMP + Phosphoenolpyruvate + 2 H+ in the cytosol. Ppdk (EC 2.7.9.1), encoded by cdc:CD196_2254.
- NTP + Pyruvate <=> NDP + Phosphoenolpyruvate + H+ in the cytosol. NTP:pyruvate O2-phosphotransferase (EC 2.7.1.40), encoded by cdc:CD196_3170.
- H2O + ATP + Pyruvate => Phosphate + AMP + Phosphoenolpyruvate + 3 H+ in the cytosol. ATP:pyruvate, water phosphotransferase (EC 2.7.9.2), encoded by bsu:BSU35190.
- L-Lactate <=> D-Lactate in the cytosol. Lactate Racemase (EC 5.1.2.1), encoded by cdf:CD630_11700.

Genes: cazo:G3A45_10220, cdf:CD630_07590, ctae:BGI42_07810, pca:Pcar_1397, roc:HF520_14930, hals:D7D81_11320, cno:NT01CX_1846, paej:H70737_11670, cdf:CD630_27420, mett:CIT01_07950, haxi:HAALTHF_35130n, cck:Ccar_10345, ckl:CKL_3322, asul:DFR86_10350, cdf:CD630_11340, pdu:PDUR_27595, blon:BLIJ_0295, efc:EFAU004_01644, pdc:CDIF630_03933, cdf:CD630_03940, pdc:CDIF630_01141, cdc:CD196_2254, bsu:BSU35190, cdf:CD630_11700, cdc:CD196_3170